AGORA2 Streptococcus australis ERR2221360: Tryptophan metabolism
Organism: Streptococcus australis ERR2221360
8 reactions and 8 genes.

- chorismate + L-glutamine => anthranilate + L-glutamate + H+ + Pyruvate in the cytosol. anthranilate synthase (EC 4.1.3.27), encoded by ERR2221360.contigs.RAST.CDS.752 and ERR2221360.contigs.RAST.CDS.751. MetaNetX MNXR32743.
- anthranilate + 5-Phospho-alpha-D-ribose 1-diphosphate => Diphosphate + N-(5-Phospho-D-ribosyl)anthranilate in the cytosol. anthranilate phosphoribosyltransferase (EC 2.4.2.18), encoded by ERR2221360.contigs.RAST.CDS.750. MetaNetX MNXR68365.
- N-(5-Phospho-D-ribosyl)anthranilate <=> 1-(2-Carboxyphenylamino)-1-deoxy-D-ribulose 5-phosphate in the cytosol. phosphoribosylanthranilate isomerase (EC 5.3.1.24), encoded by ERR2221360.contigs.RAST.CDS.748. MetaNetX MNXR4422.
- 1-(2-Carboxyphenylamino)-1-deoxy-D-ribulose 5-phosphate + H+ => C-(3-Indolyl)-glycerol 3-phosphate + CO2 + H2O in the cytosol. indole-3-glycerol-phosphate synthase (EC 4.1.1.48), encoded by ERR2221360.contigs.RAST.CDS.749. MetaNetX MNXR3091.
- C-(3-Indolyl)-glycerol 3-phosphate + L-serine => Glyceraldehyde 3-phosphate + H2O + L-tryptophan in the cytosol. tryptophan synthase (indoleglycerol phosphate) (EC 4.2.1.20), encoded by ERR2221360.contigs.RAST.CDS.746 and (ERR2221360.contigs.RAST.CDS.747 or ERR2221360.contigs.RAST.CDS.149). MetaNetX MNXR7565.
- C-(3-Indolyl)-glycerol 3-phosphate <=> Glyceraldehyde 3-phosphate + Indole in the cytosol. (1S,2R)-1-C-(indol-3-yl)glycerol 3-phosphate (EC 4.2.1.20), encoded by ERR2221360.contigs.RAST.CDS.746 and (ERR2221360.contigs.RAST.CDS.149 or ERR2221360.contigs.RAST.CDS.747). MetaNetX MNXR9546.
- Indole + L-serine => H2O + L-tryptophan in the cytosol. tryptophan synthase (indole) (EC 4.2.1.122, 4.2.1.20), encoded by ERR2221360.contigs.RAST.CDS.746 and (ERR2221360.contigs.RAST.CDS.149 or ERR2221360.contigs.RAST.CDS.747).
- chorismate + Ammonium => anthranilate + H2O + H+ + Pyruvate in the cytosol. anthranilate synthase 2 (EC 4.1.3.27), encoded by ERR2221360.contigs.RAST.CDS.751 and ERR2221360.contigs.RAST.CDS.752. MetaNetX MNXR81688.

Genes: ERR2221360.contigs.RAST.CDS.750, ERR2221360.contigs.RAST.CDS.752, ERR2221360.contigs.RAST.CDS.751, ERR2221360.contigs.RAST.CDS.749, ERR2221360.contigs.RAST.CDS.748, ERR2221360.contigs.RAST.CDS.746, ERR2221360.contigs.RAST.CDS.747, ERR2221360.contigs.RAST.CDS.149